Bacteroides_carvme_arul (Aruldoss-Immanuel/Community_model): Pentose phosphate pathway
Organism: an organism or community that the file does not name
14 reactions and 17 genes.
The model file names no subsystems; reactions are grouped by the subsystem or pathway that their identifiers have in BiGG, VMH, KEGG or MetaCyc, so a group may be only a fragment of its pathway.

- 2-Dehydro-3-deoxy-D-gluconate 6-phosphate → Glyceraldehyde 3-phosphate + Pyruvate in the cytosol. 2-dehydro-3-deoxy-phosphogluconate aldolase (EC 4.1.2.14, 4.1.2.55), encoded by QMW87536_1.
- Glyceraldehyde 3-phosphate + Sedoheptulose 7-phosphate ⇌ D-Erythrose 4-phosphate + D-Fructose 6-phosphate in the cytosol. Transaldolase (EC 2.2.1.2), encoded by QMW88625_1.
- Sedoheptulose 1,7-bisphosphate ⇌ Dihydroxyacetone phosphate + D-Erythrose 4-phosphate in the cytosol. Sedoheptulose 1,7-bisphosphate D-glyceraldehyde-3-phosphate-lyase (EC 4.1.2.13), encoded by QMW88658_1.
- D-Erythrose 4-phosphate + D-Xylulose 5-phosphate ⇌ D-Fructose 6-phosphate + Glyceraldehyde 3-phosphate in the cytosol. Transketolase (EC 2.2.1.1), encoded by QMW87402_1.
- Alpha-D-Ribose 5-phosphate + D-Xylulose 5-phosphate ⇌ Glyceraldehyde 3-phosphate + Sedoheptulose 7-phosphate in the cytosol. Transketolase (EC 2.2.1.1), encoded by QMW87402_1.
- ATP + Sedoheptulose 7-phosphate → ADP + H+ + Sedoheptulose 1,7-bisphosphate in the cytosol. Phosphofructokinase (s7p) (EC 2.7.1.11), encoded by QMW85749_1 or QMW88115_1 or QMW89001_1.
- H2O + Sedoheptulose 1,7-bisphosphate → Phosphate + Sedoheptulose 7-phosphate in the cytosol. Sedoheptulose-bisphosphatase (EC 3.1.3.11, 3.1.3.37), encoded by QMW88230_1.
- D-Glucose 6-phosphate + Nicotinamide adenine dinucleotide phosphate ⇌ 6-phospho-D-glucono-1,5-lactone + H+ + Nicotinamide adenine dinucleotide phosphate - reduced in the cytosol. Glucose 6-phosphate dehydrogenase (EC 1.1.1.363, 1.1.1.49), encoded by QMW88224_1.
- 6-phospho-D-glucono-1,5-lactone + H2O → 6-Phospho-D-gluconate + H+ in the cytosol. 6-phosphogluconolactonase (EC 3.1.1.31), encoded by QMW85962_1 or QMW86732_1 or QMW89350_1.
- 6-Phospho-D-gluconate + Nicotinamide adenine dinucleotide phosphate → CO2 + Nicotinamide adenine dinucleotide phosphate - reduced + D-Ribulose 5-phosphate in the cytosol. Phosphogluconate dehydrogenase (EC 1.1.1.351, 1.1.1.44), encoded by QMW88225_1.
- D-Ribulose 5-phosphate ⇌ D-Xylulose 5-phosphate in the cytosol. Ribulose 5-phosphate 3-epimerase (EC 5.1.3.1), encoded by QMW89198_1.
- Alpha-D-Ribose 5-phosphate ⇌ D-Ribulose 5-phosphate in the cytosol. Ribose-5-phosphate isomerase (EC 5.3.1.6), encoded by QMW87401_1 or QMW88928_1.
- D-Glucose 6-phosphate ⇌ Beta D glucose 6 phosphate in the cytosol. Glucose 6 phosphate isomerase (EC 5.1.3.15, 5.3.1.9), encoded by QMW89063_1.
- Beta D glucose 6 phosphate + Nicotinamide adenine dinucleotide phosphate → 6-phospho-D-glucono-1,5-lactone + H+ + Nicotinamide adenine dinucleotide phosphate - reduced in the cytosol. Beta-D-Glucose-6-phosphate NADP+ 1-oxoreductase (EC 1.1.1.363, 1.1.1.49), encoded by QMW88224_1.